One subsystem of SRR9206341.asm1 (Gibbons-Lab/2021_microbiome_course_data), a genome-scale metabolic model of an organism or community that the file does not name: 5 reactions and 2 genes.
The model file names no subsystems; reactions are grouped by the subsystem or pathway that their identifiers have in BiGG, VMH, KEGG or MetaCyc, so a group may be only a fragment of its pathway.

- DAMP + DATP <-> 2 DADP in the cytosol. Adenylate kinase (d form), encoded by k141_51_351.
- H2O + 3'-Phosphoadenylyl sulfate -> Adenosine 5'-phosphosulfate + Phosphate in the cytosol. 3'-Phospho-5'-adenylyl sulfate 3'-phosphohydrolase (EC 3.1.3.7), encoded by k141_9_34.
- CMP + CTP <-> 2 CDP in the cytosol. Adenylate kinase, encoded by k141_51_351.
- CTP + DCMP <-> CDP + DCDP in the cytosol. Adenylate kinase, encoded by k141_51_351.
- ATP + H+ + Sulfate -> Adenosine 5'-phosphosulfate + Diphosphate in the cytosol. Sulfate adenylyltransferase (EC 2.7.7.4), no gene assigned.

Genes: k141_51_351, k141_9_34

Subsystem: Nucleotides